One subsystem of AGORA2 Salmonella enterica subsp enterica serovar Enteritidis str CDC 2010K 0956, a genome-scale metabolic model of Salmonella enterica subsp enterica serovar Enteritidis str CDC 2010K 0956, version 2.01: 33 reactions and 32 genes.

1. 5-deoxyadenosine nuclosidase
   5-Deoxyadenosine + H2O → 5-deoxyribose + Adenine  (cytosol)

2. acetylornithine transaminase, EC 2.6.1.11
   N(2)-acetyl-L-ornithine + 2-Oxoglutarate ⇌ 2-acetamido-5-oxopentanoate + L-glutamate  (cytosol)
   Genes: 886723.3.2036_7.peg

3. glutamate 5-kinase, EC 2.7.2.11
   ATP + L-glutamate → ADP + L-Glutamate 5-phosphate  (cytosol)
   Genes: 886723.3.3915.peg

4. Glutamate-5-semialdehyde dehydrogenase, reversible, EC 1.2.1.41
   L-Glutamate 5-phosphate + H+ + NADPH ⇌ L-Glutamate 5-semialdehyde + NADP+ + phosphate  (cytosol)
   Genes: 886723.3.3916.peg

5. ornithine transacetylase, EC 2.3.1.35
   N(2)-acetyl-L-ornithine + L-glutamate ⇌ N-acetyl-L-glutamate(2-) + Ornithine  (cytosol)
   Genes: 886723.3.2035.peg

6. acetylglutamate kinase, EC 2.7.2.8
   N-acetyl-L-glutamate(2-) + ATP → N-acetyl-L-gamma-glutamyl phosphate(3-) + ADP  (cytosol)
   Genes: SEEE0956_RS33860

7. Adenosylmethionine Decarboxylase, EC 4.1.1.50
   S-Adenosyl-L-methionine + H+ → S-Adenosylmethioninamine + CO2  (cytosol)
   Genes: SEEE0956_RS45870

8. allophanate hydrolase, EC 3.5.1.54
   Allophanate + H2O + 3 H+ → 2 CO2 + 2 Ammonium  (cytosol)
   Genes: SEEE0956_RS44375 and SEEE0956_RS44370

9. amidase, EC 3.5.1.4
   4-Guanidinobutanamide + H2O → 4-Guanidinobutanoate + Ammonium  (cytosol)
   Genes: SEEE0956_RS43955 or SEEE0956_RS42395

10. amidase, EC 3.5.1.4
   H2O + 2-Phenylacetamide → Ammonium + phenylacetate  (cytosol)
   Genes: SEEE0956_RS43955 or SEEE0956_RS42395

11. amidase, EC 3.5.1.4
   Acetamide + H2O → Acetate + Ammonium  (cytosol)
   Genes: SEEE0956_RS42395 or SEEE0956_RS43955

12. amidase, EC 3.5.1.4
   Acrylamide + H2O → acrylate + Ammonium  (cytosol)
   Genes: SEEE0956_RS43955 or SEEE0956_RS42395

13. Arginine deiminase, EC 3.5.3.6
   L-arginine + H2O → L-citrulline + Ammonium  (cytosol)
   Genes: SEEE0956_RS42100

14. arginine decarboxylase, EC 4.1.1.19
   L-arginine + H+ → agmatinium(2+) + CO2  (cytosol)
   Genes: SEEE0956_RS41375 or SEEE0956_RS28230

15. agmatinase, EC 3.5.3.11
   agmatinium(2+) + H2O → Putrescine + Urea  (cytosol)
   Genes: SEEE0956_RS28190

16. Putrescine Transaminase, EC 2.6.1.29
   2-Oxoglutarate + Putrescine → 4-Aminobutanal + L-glutamate  (cytosol)
   Genes: SEEE0956_RS29205

17. Arginine succinyltransferase, EC 2.3.1.109
   L-arginine + Succinyl-CoA → CoA + H+ + N2-Succinyl-L-arginine  (cytosol)
   Genes: SEEE0956_RS40040

18. Succinylarginine dihydrolase, EC 2.6.1.69
   2 H2O + 2 H+ + N2-Succinyl-L-arginine → CO2 + 2 Ammonium + N2-Succinyl-L-ornithine  (cytosol)
   Genes: SEEE0956_RS40050

19. Succinylornithine transaminase, EC 2.6.1.81
   2-Oxoglutarate + N2-Succinyl-L-ornithine → L-glutamate + N2-Succinyl-L-glutamate 5-semialdehyde  (cytosol)
   Genes: SEEE0956_RS40035

20. Succinylglutamic semialdehyde dehydrogenase, EC 1.2.1.71
   H2O + NAD+ + N2-Succinyl-L-glutamate 5-semialdehyde → 2 H+ + NADH + N2-Succinyl-L-glutamate  (cytosol)
   Genes: SEEE0956_RS40045

21. Succinylglutamate desuccinylase, EC 3.5.1.96
   H2O + N2-Succinyl-L-glutamate → L-glutamate + Succinate  (cytosol)
   Genes: SEEE0956_RS40055

22. Carbamate kinase, EC 2.7.2.2
   ATP + CO2 + Ammonium ⇌ ADP + Carbamoyl phosphate + 2 H+  (cytosol)
   Genes: SEEE0956_RS42095 or SEEE0956_RS43505

23. L-Erythro-4-Hydroxyglutamate:2-Oxoglutarate Aminotransferase, EC 2.6.1.1
   2-Oxoglutarate + erythro-4-hydroxy-L-glutamate(1-) → 4-hydroxy-2-oxoglutarate(2-) + L-glutamate  (cytosol)
   Genes: SEEE0956_RS33775 or SEEE0956_RS34560

24. 2-dehydro-3-deoxy-phosphogluconate aldolase, EC 4.1.2.14
   4-hydroxy-2-oxoglutarate(2-) ⇌ glyoxylate + Pyruvate  (cytosol)
   Genes: SEEE0956_RS31640 and (SEEE0956_RS36310 or SEEE0956_RS42005 or SEEE0956_RS31640)

25. methylthioadenosine nucleosidase, EC 3.2.2.16
   5-Methylthioadenosine + H2O → 5-Methylthio-D-ribose + Adenine  (cytosol)
   Genes: SEEE0956_RS45660 and SEEE0956_RS45660

26. L-ProlineNADP+ 5-oxidoreductase, EC 1.5.1.2
   NADP+ + L-proline ⇌ 1-Pyrroline-5-carboxylate + 2 H+ + NADPH  (cytosol)
   Genes: SEEE0956_RS42785

27. L-ProlineNAD+ 5-Oxidoreductase, EC 1.5.1.2, 1.5.99.8
   NAD+ + L-proline → 1-Pyrroline-5-carboxylate + 2 H+ + NADH  (cytosol)
   Genes: SEEE0956_RS42785

28. Proline Dehydrogenase, EC 1.5.-.-, 1.5.99.8
   FAD + L-proline → 1-Pyrroline-5-carboxylate + FADH2 + H+  (cytosol)
   Genes: SEEE0956_RS34155

29. Proline dehydrogenase (trans-4-Hydroxy-L-proline), EC 1.5.99.8
   trans-4-hydroxy-L-proline + FAD ⇌ L-1-Pyrroline-3-hydroxy-5-carboxylate + FADH2 + H+  (cytosol)
   Genes: SEEE0956_RS34155

30. Glutathionylspermidine amidase, EC 3.5.1.78
   Glutathionylspermidine + H2O → Reduced glutathione + Spermidine  (cytosol)
   Genes: SEEE0956_RS28810

31. Glutathionylspermidine synthetase, EC 6.3.1.8
   ATP + Reduced glutathione + Spermidine → ADP + Glutathionylspermidine + H+ + phosphate  (cytosol)
   Genes: SEEE0956_RS28810

32. Spermidine acetyltransferase, EC 2.3.1.57
   Acetyl-CoA + Spermidine → N(1)-acetylspermidinium(2+) + CoA + H+  (cytosol)
   Genes: SEEE0956_RS37525

33. Spermidine acetyltransferase (N8), EC 2.3.1.57, 2.6.1.29
   Acetyl-CoA + Spermidine → CoA + H+ + N(8)-acetylspermidinium(2+)  (cytosol)
   Genes: SEEE0956_RS37525

Genes: SEEE0956_RS33860, 886723.3.2036_7.peg, SEEE0956_RS45870, SEEE0956_RS28190, SEEE0956_RS44375, SEEE0956_RS44370, SEEE0956_RS43955, SEEE0956_RS42395, SEEE0956_RS42100, SEEE0956_RS41375, SEEE0956_RS28230, SEEE0956_RS40040, SEEE0956_RS42095, SEEE0956_RS43505, SEEE0956_RS31640, SEEE0956_RS36310, SEEE0956_RS42005, SEEE0956_RS33775, SEEE0956_RS34560, 886723.3.3916.peg, 886723.3.3915.peg, SEEE0956_RS28810, SEEE0956_RS45660, 886723.3.2035.peg, SEEE0956_RS42785, SEEE0956_RS34155, SEEE0956_RS29205, SEEE0956_RS40050, SEEE0956_RS40055, SEEE0956_RS40045, SEEE0956_RS40035, SEEE0956_RS37525

Subsystem: Arginine and proline metabolism